Cardiolipin Biosynthesis CL(20:5(5Z,8Z,11Z,14Z,17Z)/16:0/20:2(11Z,14Z)/22:5(4Z,7Z,10Z,13Z,16Z)) (SMP0233741)

Organism: Homo sapiens
Category: Metabolite Pathway / Metabolic

Summary:
Cardiolipin (CL) is an important component of the inner mitochondrial membrane where it constitutes about 20% of the total lipid composition. It is essential for the optimal function of numerous enzymes that are involved in mitochondrial energy metabolism (Wikipedia). Cardiolipin biosynthesis occurs mainly in the mitochondria, but there also exists an alternative synthesis route for CDP-diacylglycerol that takes place in the endoplasmic reticulum. This second route may supplement this pathway. All membrane-localized enzymes are coloured dark green in the image. First, dihydroxyacetone phosphate (or glycerone phosphate) from glycolysis is used by the cytosolic enzyme glycerol-3-phosphate dehydrogenase [NAD(+)] to synthesize sn-glycerol 3-phosphate. Second, the mitochondrial outer membrane enzyme glycerol-3-phosphate acyltransferase esterifies an acyl-group to the sn-1 position of sn-glycerol 3-phosphate to form 1-acyl-sn-glycerol 3-phosphate (lysophosphatidic acid or LPA). Third, the enzyme 1-acyl-sn-glycerol-3-phosphate acyltransferase converts LPA into phosphatidic acid (PA or 1,2-diacyl-sn-glycerol 3-phosphate) by esterifying an acyl-group to the sn-2 position of the glycerol backbone. PA is then transferred to the inner mitochondrial membrane to continue cardiolipin synthesis. Fourth, magnesium-dependent phosphatidate cytidylyltransferase catalyzes the conversion of PA into CDP-diacylglycerol. Fifth, CDP-diacylglycerol--glycerol-3-phosphate 3-phosphatidyltransferase synthesizes phosphatidylglycerophosphate (PGP). Sixth, phosphatidylglycerophosphatase and protein-tyrosine phosphatase dephosphorylates PGP to form phosphatidylglycerol (PG). Last, cardiolipin synthase catalyzes the synthesis of cardiolipin by transferring a phosphatidyl group from a second CDP-diacylglycerol to PG. It requires a divalent metal cation cofactor.

Reactions among these elements:
1. Dihydroxyacetone phosphate + NADH => Glycerol 3-phosphate + NAD; catalysed by Glycerol-3-phosphate dehydrogenase [NAD(+)], cytoplasmic (GPD1)
2. Eicosapentaenoyl-CoA + Glycerol 3-phosphate => Coenzyme A + LysoPA(20:5(5Z,8Z,11Z,14Z,17Z)/0:0); catalysed by Glycerol-3-phosphate acyltransferase (GPAM)

Proteins:
Glycerol-3-phosphate dehydrogenase [NAD(+)], cytoplasmic (GPD1, P21695); 1-Acyl-sn-glycerol-3-phosphate acyltransferase epsilon (AGPAT5, Q9NUQ2); Phosphatidate cytidylyltransferase 2 (CDS2, O95674); CDP-diacylglycerol--glycerol-3-phosphate 3-phosphatidyltransferase, mitochondrial (PGS1, Q32NB8); Phosphatidylglycerophosphatase and protein-tyrosine phosphatase 1 (PTPMT1, Q8WUK0); Cardiolipin synthase (CRLS1, Q9UJA2); Glycerol-3-phosphate acyltransferase

Genes in the diagram:
GPAM

Metabolites:
Coenzyme A; Cytidine monophosphate; Cytidine triphosphate; Dihydroxyacetone phosphate; Eicosapentaenoyl-CoA; Glycerol 3-phosphate; Hydrogen Ion; LysoPA(20:5(5Z,8Z,11Z,14Z,17Z)/0:0); NAD; NADH; PA(20:5(5Z,8Z,11Z,14Z,17Z)/16:0); PG(16:0/16:0); Phosphate; Pyrophosphate; Water

References:
PMID 16678169, PMID 21173190, PMID 22409430, PMID 18238778, PMID 16460752, PMID 24549054, PMID 7772607, PMID 14702039, PMID 17974005